One subsystem of EMBL GEMs Haemophilus influenzae Rd KW20, a genome-scale metabolic model of Haemophilus influenzae Rd KW20: 14 reactions and 2 genes.
The model file names no subsystems; reactions are grouped by the subsystem or pathway that their identifiers have in BiGG, VMH, KEGG or MetaCyc, so a group may be only a fragment of its pathway.

- 3-Oxoadipate [extracellular space] <-> 3-Oxoadipate [periplasm]. 3OXOADPt LPAREN ex RPAREN, no gene assigned.
- Deoxyadenosine [extracellular space] <-> Deoxyadenosine [periplasm]. Deoxyadenosine transport via diffusion (extracellular to periplasm), no gene assigned.
- Deoxycytidine [extracellular space] <-> Deoxycytidine [periplasm]. Deoxycytidine transport via diffusion (extracellular to periplasm), no gene assigned.
- Dodecanoate (n-C12:0) [extracellular space] -> Dodecanoate (n-C12:0) [periplasm]. Fatty acid (dodecanoate) transport via facilitated irreversible diffusion (extracellular to periplasm), encoded by NP_438563.1.
- Deoxyuridine [extracellular space] <-> Deoxyuridine [periplasm]. Deoxyuridine transport via diffusion (extracellular to periplasm), no gene assigned.
- Fe-enterobactin [extracellular space] + H+ [periplasm] -> H+ [cytosol] + Fe-enterobactin [periplasm]. Fe-enterobactin transport via ton system (extracellular), no gene assigned.
- Hexadecanoate (n-C16:0) [extracellular space] -> Hexadecanoate (n-C16:0) [periplasm]. Hexadecanoate transport via facilitated irreversible diffusion (extracellular to periplasm), encoded by NP_438563.1.
- Hexadecenoate (n-C16:1) [extracellular space] -> Hexadecenoate (n-C16:1) [periplasm]. Hexadecenoate transport via facilitated irreversible diffusion (extracellular to periplasm), encoded by NP_438563.1.
- 4-Hydroxyphenylacetate [extracellular space] <-> 4-Hydroxyphenylacetate [periplasm]. 4-hydroxyphenylacetate transport via diffusion (extracellular to periplasm), encoded by NP_438308.1.
- Octadecanoate (n-C18:0) [extracellular space] -> Octadecanoate (n-C18:0) [periplasm]. Octadecanoate transport via facilitated irreversible diffusion (extracellular to periplasm), encoded by NP_438563.1.
- Octadecenoate (n-C18:1) [extracellular space] -> Octadecenoate (n-C18:1) [periplasm]. Octadecenoate (n-C18:1) transport via facilitated irreversible diffusion (extracellular to periplasm), encoded by NP_438563.1.
- H+ [periplasm] + Salmochelin-S4-Fe-III [extracellular space] -> H+ [cytosol] + Salmochelin-S4-Fe-III [periplasm]. Salmochelin S4 Fe III transport via ton system extracellular, no gene assigned.
- Tetradecanoate (n-C14:0) [extracellular space] -> Tetradecanoate (n-C14:0) [periplasm]. Tetradecanoate transport via facilitated irreversible diffusion (extracellular to periplasm), encoded by NP_438563.1.
- Tetradecenoate (n-C14:1) [extracellular space] -> Tetradecenoate (n-C14:1) [periplasm]. Tetradecenoate transport via facilitated irreversible diffusion (extracellular to periplasm), encoded by NP_438563.1.

Subsystem: Transport, Outer Membrane